One subsystem of PS_utrecht_gapfilled_RCH2-itaconate (NJPBioInfoProjects/bf768_final_project_psimiae_database), a genome-scale metabolic model of an organism or community that the file does not name: 7 reactions.
The model file names no subsystems; reactions are grouped by the subsystem or pathway that their identifiers have in BiGG, VMH, KEGG or MetaCyc, so a group may be only a fragment of its pathway.

reaction | equation | compartment | EC | gene rule | PMID
L-tryptophan indole-lyase (deaminating; pyruvate-forming) | Pyruvate + NH3 + indol → L-Tryptophan + H2O | cytosol | 4.1.99.1 | - | -
Anthranilate,tetrahydrobiopterin:oxygen oxidoreductase (3-hydroxylating) | O2 + Anthranilate + Tetrahydrobiopterin → Dihydrobiopterin + H2O + 3-Hydroxyanthranilate | cytosol | 1.14.16.3 | - | -
3-Hydroxyanthranilate:oxygen 3,4-oxidoreductase (decyclizing) | O2 + 3-Hydroxyanthranilate → H+ + 2-Amino-3-carboxymuconate semialdehyde | cytosol | 1.13.11.6 | - | -
rxn02989 | 2-Amino-3-carboxymuconate semialdehyde → H2O + Quinolinate | cytosol | - | - | -
2-Amino-3-carboxymuconate semialdehyde carboxy-lyase | 2 H+ + 2-Amino-3-carboxymuconate semialdehyde → 2-Aminomuconate semialdehyde + CO2 | cytosol | 4.1.1.45 | - | -
2-Aminomuconate semialdehyde:NAD+ 6-oxidoreductase | NAD + H2O + 2-Aminomuconate semialdehyde → o-Aminomuconate + 3 H+ + NADH | cytosol | 1.2.1.32 | - | -
rxn01421 | H2O + 2 H+ + NADH + o-Aminomuconate → NH3 + 2-Oxoadipate + NAD | cytosol | 1.5.1.- | - | -

Subsystem: Tryptophan metabolism